Pathway: Nitrogen cycle - Klebsiella michiganensis HKOPL1
KEGG pathway koy01310
Organism: Klebsiella michiganensis HKOPL1 (Prokaryotes > Bacteria > Enterobacteria > Klebsiella)
The steps and any description are KEGG's general ones. This genome's genes are matched to them by orthology.
Class: Pathway map

Dissimilatory nitrate reduction, nitrate => ammonia (module M00530, complete in this genome):
1) Nitrate => Nitrite. Nitrite + Acceptor + H2O <=> Nitrate + Reduced acceptor (R00798, EC 1.7.99.-). Catalysed by nitrate reductase / nitrite oxidoreductase, alpha subunit: narG (J415_14565), narZ (J415_17630); nitrate reductase / nitrite oxidoreductase, beta subunit: narH (J415_14570), narY (J415_17635); assimilatory nitrate reductase catalytic subunit: J415_14540; nitrate reductase gamma subunit: narI (J415_14580), J415_17645. Alternatively: Nitrate + Hydroquinone <=> Nitrite + Quinone + H2O (R09497, EC 1.7.5.1). Catalysed by nitrate reductase / nitrite oxidoreductase, alpha subunit: narG, narZ; nitrate reductase / nitrite oxidoreductase, beta subunit: narH, narY; nitrate reductase gamma subunit: narI, J415_17645.
2) Nitrite => Ammonia. Ammonia + 3 NAD+ + 2 H2O <=> Nitrite + 3 NADH + 3 H+ (R00787, EC 1.7.1.15). Catalysed by nitrite reductase (NADH) large subunit: J415_05200; nitrite reductase (NADH) small subunit: nirD (J415_05195).

Further reactions:
* Nitrogen => Ammonia. 16 ATP + Nitrogen + 8 Reduced ferredoxin + 8 H+ + 16 H2O <=> 16 Orthophosphate + 16 ADP + 8 Oxidized ferredoxin + 2 Ammonia + Hydrogen (R05185, EC 1.18.6.1). Catalysed by nitrogenase molybdenum-iron protein alpha chain: J415_12675; nitrogenase iron protein NifH: J415_12680; nitrogenase molybdenum-iron protein beta chain: J415_12670.

Modules complete in this genome:
* Dissimilatory nitrate reduction, nitrate => ammonia (M00530)
* Nitrogen fixation, nitrogen => ammonia (M00175)
